One subsystem of Oxford Tomato Core Model (nadinetoepfer/mmon-gcm), a genome-scale metabolic model of an organism or community that the file does not name: 5 reactions.

reaction | equation | compartment | EC | gene rule | PMID
RXN-1826:starch phosphorylase | STARCH + Pi => GLC-1-P | plastid | 2.4.1.1 | - | -
PHOSPHOGLUCMUT-RXN:|Phosphoglucomutase| | GLC-1-P <=> GLC-6-P | plastid | 5.4.2.2 | - | -
PHOSPHOGLUCMUT-RXN:|Phosphoglucomutase| | GLC-1-P <=> GLC-6-P | cytoplasm | 5.4.2.2 | - | -
RXN-1827:NIL | H2O + 2 STARCH => MALTOSE | plastid | 3.2.1.2 | - | -
RXN-2141:NIL | H2O + MALTOSE => 2 beta-D-Glucose | plastid | 3.2.1.20 | - | -

Subsystem: starch degradation